Glyoxylate and dicarboxylate metabolism in Helicobacter pylori XZ274
Subsystem of Path2Models BMID000000142332, a genome-scale metabolic model of Helicobacter pylori XZ274. It holds 15 reactions and 10 genes.
The model assigns no subsystems; reactions are grouped by the KEGG pathway of their KEGG reaction, so a group may be only a fragment of its pathway. Arrows are two-way because the pipeline did not curate directions.

- H2O + cis-aconitate(3-) <=> isocitrate(3-) in the intracellular. isocitrate hydro-lyase (cis-aconitate-forming) (EC 4.2.1.3), encoded by MWE_0667.
- H2O + cis-aconitate(3-) <=> citrate in the intracellular. citrate hydro-lyase (cis-aconitate-forming) (EC 4.2.1.3, 4.2.1.4), encoded by MWE_0667.
- H2O + acetyl-CoA(4-) + oxaloacetate <=> H(+) + CoA + citrate in the intracellular. acetyl-CoA:oxaloacetate C-acetyltransferase (thioester-hydrolysing) (EC 2.3.3.1, 2.3.3.3, 4.1.3.7), encoded by MWE_1570.
- CoA + acetoacetyl-CoA(4-) <=> 2 acetyl-CoA(4-) in the intracellular. Acetyl-CoA:acetyl-CoA C-acetyltransferase (EC 2.3.1.16, 2.3.1.9), encoded by MWE_0816.
- H(+) + L-glutamine zwitterion + ADP + phosphate <=> NH4(+) + ATP + L-glutamate in the intracellular. L-Glutamate:ammonia ligase (ADP-forming) (EC 6.3.1.2), encoded by MWE_1013.
- formamide + H2O <=> NH4(+) + formate in the intracellular. Formamide amidohydrolase (EC 3.5.1.49), encoded by MWE_1440.
- H2O + 10-formyltetrahydrofolate(2-) <=> H(+) + formate + (6S)-5,6,7,8-tetrahydrofolate in the intracellular. 10-Formyltetrahydrofolate amidohydrolase (EC 3.5.1.10), encoded by MWE_1610.
- (6R)-5,10-methylenetetrahydrofolate + H2O + glycine <=> L-serine + (6S)-5,6,7,8-tetrahydrofolate in the intracellular. 5,10-Methylenetetrahydrofolate:glycine hydroxymethyltransferase (EC 2.1.2.1), encoded by MWE_0257.
- L-serine + glyoxylate <=> glycine + 3-hydroxypyruvate in the intracellular. L-Serine:glyoxylate aminotransferase (EC 2.6.1.45), encoded by MWE_0257.
- pyruvate + glyoxylate <=> 4-hydroxy-2-oxoglutarate(2-) in the intracellular. 4-hydroxy-2-oxoglutarate glyoxylate-lyase (pyruvate-forming) (EC 4.1.1.3, 4.1.2.14, 4.1.3.16), encoded by MWE_1279.
- hydrogen peroxide + glyoxylate <=> glycolate + dioxygen in the intracellular. Glycolate:oxygen 2-oxidoreductase (EC 1.1.3.-, 1.1.3.15), encoded by MWE_0840.
- H(+) + NADPH + glyoxylate <=> glycolate + NADP(+) in the intracellular. glycolate:NADP+ oxidoreductase (EC 1.1.1.26, 1.1.1.79), encoded by MWE_0840.
- H(+) + NADH(2-) + glyoxylate <=> glycolate + NAD(+) in the intracellular. Glycolate:NAD+ oxidoreductase (EC 1.1.1.26, 1.1.1.29, 1.1.1.79), encoded by MWE_0840.
- AH2 + glyoxylate <=> glycolate + an oxidized electron acceptor in the intracellular. glycolate:acceptor 2-oxidoreductase (EC 1.1.99.14), encoded by MWE_0840.
- 2 H2O + dioxygen <=> 2 hydrogen peroxide in the intracellular. hydrogen-peroxide:hydrogen-peroxide oxidoreductase (EC 1.11.1.21, 1.11.1.6), encoded by MWE_0565.

Genes: MWE_0667, MWE_1570, MWE_0816, MWE_1013, MWE_0257, MWE_1279, MWE_1440, MWE_1610, MWE_0840, MWE_0565